RECON4_modified (SysBioChalmers/EnzymeConstrained_humanModels): Transport, extracellular (part 5 of 16)
Organism: an organism or community that the file does not name
3223 reactions and 376 genes.

680. Amino Acid-Polyamine-Organocation (Apc) Tcdb:2.A.3.8.1
   alanine [extracellular] + tryptophan [cytosol] ⇌ alanine [cytosol] + tryptophan [extracellular]
   Genes: SLC7A5
   Evidence: PMID 14770309, 14770310

681. Amino Acid-Polyamine-Organocation (Apc) Tcdb:2.A.3.8.1
   alanine [extracellular] + phenylalanine [cytosol] ⇌ alanine [cytosol] + phenylalanine [extracellular]
   Genes: SLC7A5
   Evidence: PMID 14770309, 14770310

682. Amino Acid-Polyamine-Organocation (Apc) Tcdb:2.A.3.8.1
   alanine [extracellular] + tyrosine [cytosol] ⇌ alanine [cytosol] + tyrosine [extracellular]
   Genes: SLC7A5
   Evidence: PMID 14770309, 14770310

683. Amino Acid-Polyamine-Organocation (Apc) Tcdb:2.A.3.8.1
   alanine [extracellular] + cysteine [cytosol] ⇌ alanine [cytosol] + cysteine [extracellular]
   Genes: SLC7A5
   Evidence: PMID 14770309, 14770310

684. Amino Acid-Polyamine-Organocation (Apc) Tcdb:2.A.3.8.1
   alanine [extracellular] + leucine [cytosol] ⇌ alanine [cytosol] + leucine [extracellular]
   Genes: SLC7A5
   Evidence: PMID 14770309, 14770310

685. Amino Acid-Polyamine-Organocation (Apc) Tcdb:2.A.3.8.1
   alanine [extracellular] + proline [cytosol] ⇌ alanine [cytosol] + proline [extracellular]
   Genes: SLC7A5
   Evidence: PMID 14770309, 14770310

686. Amino Acid-Polyamine-Organocation (Apc) Tcdb:2.A.3.8.1
   alanine [extracellular] + asparagine [cytosol] ⇌ alanine [cytosol] + asparagine [extracellular]
   Genes: SLC7A5
   Evidence: PMID 14770309, 14770310

687. Amino Acid-Polyamine-Organocation (Apc) Tcdb:2.A.3.8.1
   alanine [extracellular] + valine [cytosol] ⇌ alanine [cytosol] + valine [extracellular]
   Genes: SLC7A5
   Evidence: PMID 14770309, 14770310

688. Amino Acid-Polyamine-Organocation (Apc) Tcdb:2.A.3.8.1
   alanine [extracellular] + threonine [cytosol] ⇌ alanine [cytosol] + threonine [extracellular]
   Genes: SLC7A5
   Evidence: PMID 14770309, 14770310

689. Amino Acid-Polyamine-Organocation (Apc) Tcdb:2.A.3.8.1
   alanine [extracellular] + homoserine [cytosol] ⇌ alanine [cytosol] + homoserine [extracellular]
   Genes: SLC7A5
   Evidence: PMID 14770309, 14770310

690. Amino Acid-Polyamine-Organocation (Apc) Tcdb:2.A.3.8.1
   alanine [extracellular] + isoleucine [cytosol] ⇌ alanine [cytosol] + isoleucine [extracellular]
   Genes: SLC7A5
   Evidence: PMID 14770309, 14770310

691. Hydrolysis of Alanylalanine
   H2O + D-Alanyl-D-Alanine ⇌ 2 alanine  (cytosol)
   Genes: CNDP2 or CNDP1
   Evidence: PMID 6993048, 4919261, 20178671, 12473676

692. Transport of L-Cystine in Exchange of L-Alanine by B0, +At Transporter
   alanine [cytosol] + cystine [extracellular] → alanine [extracellular] + cystine [cytosol]
   Genes: SLC7A9 and SLC3A1
   Evidence: PMID 10958334, 19184091, 18195088, 11546643

693. HMR 9605
   alanine [extracellular] + H+ [cytosol] + Na+ [extracellular] → alanine [cytosol] + H+ [extracellular] + Na+ [cytosol]
   Genes: SLC38A5

694. Transport of Alanine by Y+Lat1 Or Y+Lat2 with Symporter of H
   alanine [extracellular] + arginine [cytosol] + H+ [extracellular] → alanine [cytosol] + arginine [extracellular] + H+ [cytosol]
   Genes: (SLC7A6 and SLC3A2) or (SLC7A7 and SLC3A2)
   Evidence: PMID 11546643, 18195088

695. HMR_5068
   arginine [extracellular] → arginine [cytosol]
   Genes: SLC7A2 or SLC38A4 or SLC7A1 or SLC7A3

696. HMR_5578
   arginine [cytosol] + lysine [extracellular] ⇌ arginine [extracellular] + lysine [cytosol]
   Genes: SLC7A6 or SLC7A5 or SLC3A2

697. HMR_5582
   arginine [cytosol] + ornithine [extracellular] ⇌ arginine [extracellular] + ornithine [cytosol]
   Genes: SLC7A6 or SLC7A5

698. HMR_5583
   arginine [cytosol] + histidine [extracellular] ⇌ arginine [extracellular] + histidine [cytosol]
   Genes: SLC7A6 or SLC7A5

699. HMR_5584
   arginine [cytosol] + citrulline [extracellular] ⇌ arginine [extracellular] + citrulline [cytosol]
   Genes: SLC7A6 or SLC7A5

700. HMR_5923
   arginine [extracellular] + glycine [cytosol] → arginine [cytosol] + glycine [extracellular]
   Genes: SLC7A9 or SLC7A6 or SLC3A1

701. HMR_5828
   arginine [cytosol] + glycine [extracellular] + Na+ [extracellular] → arginine [extracellular] + glycine [cytosol] + Na+ [cytosol]
   Genes: SLC7A6

702. HMR_5925
   arginine [extracellular] + glutamine [cytosol] → arginine [cytosol] + glutamine [extracellular]
   Genes: SLC7A9 or SLC7A6 or SLC3A1

703. HMR_5838
   arginine [cytosol] + glutamine [extracellular] + Na+ [extracellular] → arginine [extracellular] + glutamine [cytosol] + Na+ [cytosol]
   Genes: SLC7A6

704. HMR_5926
   arginine [extracellular] + serine [cytosol] → arginine [cytosol] + serine [extracellular]
   Genes: SLC7A9 or SLC7A6 or SLC3A1

705. HMR_5843
   arginine [cytosol] + Na+ [extracellular] + serine [extracellular] → arginine [extracellular] + Na+ [cytosol] + serine [cytosol]
   Genes: SLC7A6

706. HMR_5927
   arginine [extracellular] + methionine [cytosol] → arginine [cytosol] + methionine [extracellular]
   Genes: SLC7A9 or SLC7A6 or SLC3A1

707. HMR_5848
   arginine [cytosol] + methionine [extracellular] + Na+ [extracellular] → arginine [extracellular] + methionine [cytosol] + Na+ [cytosol]
   Genes: SLC7A6

708. HMR_5928
   arginine [extracellular] + tryptophan [cytosol] → arginine [cytosol] + tryptophan [extracellular]
   Genes: SLC7A9 or SLC7A6 or SLC3A1

709. HMR_5853
   arginine [cytosol] + Na+ [extracellular] + tryptophan [extracellular] → arginine [extracellular] + Na+ [cytosol] + tryptophan [cytosol]
   Genes: SLC7A6

710. HMR_5929
   arginine [extracellular] + phenylalanine [cytosol] → arginine [cytosol] + phenylalanine [extracellular]
   Genes: SLC7A9 or SLC7A6 or SLC3A1

711. HMR_5858
   arginine [cytosol] + Na+ [extracellular] + phenylalanine [extracellular] → arginine [extracellular] + Na+ [cytosol] + phenylalanine [cytosol]
   Genes: SLC7A6

712. HMR_5930
   arginine [extracellular] + tyrosine [cytosol] → arginine [cytosol] + tyrosine [extracellular]
   Genes: SLC7A9 or SLC7A6 or SLC3A1

713. HMR_5863
   arginine [cytosol] + Na+ [extracellular] + tyrosine [extracellular] → arginine [extracellular] + Na+ [cytosol] + tyrosine [cytosol]
   Genes: SLC7A6

714. HMR_5931
   arginine [extracellular] + cysteine [cytosol] → arginine [cytosol] + cysteine [extracellular]
   Genes: SLC7A9 or SLC7A6 or SLC3A1

715. HMR_5868
   arginine [cytosol] + cysteine [extracellular] + Na+ [extracellular] → arginine [extracellular] + cysteine [cytosol] + Na+ [cytosol]
   Genes: SLC7A6

716. HMR_5932
   arginine [extracellular] + leucine [cytosol] → arginine [cytosol] + leucine [extracellular]
   Genes: SLC7A9 or SLC7A6 or SLC3A1

717. HMR_5873
   arginine [cytosol] + leucine [extracellular] + Na+ [extracellular] → arginine [extracellular] + leucine [cytosol] + Na+ [cytosol]
   Genes: SLC7A6 or SLC7A7 or SLC3A2

718. HMR_5933
   arginine [extracellular] + proline [cytosol] → arginine [cytosol] + proline [extracellular]
   Genes: SLC7A9 or SLC7A6 or SLC3A1

719. HMR_5878
   arginine [cytosol] + Na+ [extracellular] + proline [extracellular] → arginine [extracellular] + Na+ [cytosol] + proline [cytosol]
   Genes: SLC7A6

720. HMR_5934
   arginine [extracellular] + asparagine [cytosol] → arginine [cytosol] + asparagine [extracellular]
   Genes: SLC7A9 or SLC7A6 or SLC3A1

721. HMR_5883
   arginine [cytosol] + asparagine [extracellular] + Na+ [extracellular] → arginine [extracellular] + asparagine [cytosol] + Na+ [cytosol]
   Genes: SLC7A6

722. HMR_5935
   arginine [extracellular] + valine [cytosol] → arginine [cytosol] + valine [extracellular]
   Genes: SLC7A9 or SLC7A6 or SLC3A1

723. HMR_5888
   arginine [cytosol] + Na+ [extracellular] + valine [extracellular] → arginine [extracellular] + Na+ [cytosol] + valine [cytosol]
   Genes: SLC7A6

724. HMR_5936
   arginine [extracellular] + threonine [cytosol] → arginine [cytosol] + threonine [extracellular]
   Genes: SLC7A9 or SLC7A6 or SLC3A1

725. HMR_5893
   arginine [cytosol] + Na+ [extracellular] + threonine [extracellular] → arginine [extracellular] + Na+ [cytosol] + threonine [cytosol]
   Genes: SLC7A6

726. HMR_5937
   arginine [extracellular] + homoserine [cytosol] → arginine [cytosol] + homoserine [extracellular]
   Genes: SLC7A9 or SLC7A6 or SLC3A1

727. HMR_5898
   arginine [cytosol] + homoserine [extracellular] + Na+ [extracellular] → arginine [extracellular] + homoserine [cytosol] + Na+ [cytosol]
   Genes: SLC7A6

728. HMR_5938
   arginine [extracellular] + isoleucine [cytosol] → arginine [cytosol] + isoleucine [extracellular]
   Genes: SLC7A9 or SLC7A6 or SLC3A1

729. HMR_5903
   arginine [cytosol] + isoleucine [extracellular] + Na+ [extracellular] → arginine [extracellular] + isoleucine [cytosol] + Na+ [cytosol]
   Genes: SLC7A6

730. HMR_8629
   arginine [extracellular] + Na+ [extracellular] → arginine [cytosol] + Na+ [cytosol]
   Genes: ENSG00000087916

731. Y+Lat2 Utilized Transport
   arginine [extracellular] + histidine [cytosol] ⇌ arginine [cytosol] + histidine [extracellular]
   Genes: SLC7A6
   Evidence: PMID 14770309, 14770310

732. Y+Lat2 Utilized Transport
   arginine [extracellular] + citrulline [cytosol] ⇌ arginine [cytosol] + citrulline [extracellular]
   Genes: SLC7A6
   Evidence: PMID 14770309, 14770310

733. Transport of Glutamine by Y+Lat1 Or Y+Lat2 with Symporter of H
   arginine [cytosol] + glutamine [extracellular] + H+ [extracellular] → arginine [extracellular] + glutamine [cytosol] + H+ [cytosol]
   Genes: (SLC7A6 and SLC3A2) or (SLC7A7 and SLC3A2)
   Evidence: PMID 11546643, 18195088

734. HMR_9592
   arginine [extracellular] + chloride [extracellular] + 2 Na+ [extracellular] → arginine [cytosol] + chloride [cytosol] + 2 Na+ [cytosol]
   Genes: ENSG00000087916 or SLC6A9

735. Transport of L-Histidine by Y+Lat1 Or Y+Lat2 Transporters
   arginine [cytosol] + histidine [extracellular] + Na+ [extracellular] → arginine [extracellular] + histidine [cytosol] + Na+ [cytosol]
   Genes: (SLC7A6 and SLC3A2) or (SLC7A7 and SLC3A2)
   Evidence: PMID 11546643, 18195088

736. Arginine/Lysine Exchanger (Arg In)
   arginine [extracellular] + lysine [cytosol] → arginine [cytosol] + lysine [extracellular]
   Genes: SLC7A6 and SLC3A2
   Evidence: PMID 14770310

737. Transport of Histidine by Y+Lat1 Or Y+Lat2 with Symporter of H
   arginine [cytosol] + H+ [extracellular] + histidine [extracellular] → arginine [extracellular] + H+ [cytosol] + histidine [cytosol]
   Genes: (SLC7A6 and SLC3A2) or (SLC7A7 and SLC3A2)
   Evidence: PMID 11546643, 18195088

738. Arginine Transport by B0At3
   arginine [extracellular] + chloride [extracellular] + Na+ [extracellular] → arginine [cytosol] + chloride [cytosol] + Na+ [cytosol]
   Genes: TMEM27 and SLC6A18

739. Transport of Leucine by Y+Lat1 Or Y+Lat2 with Symporter of H
   arginine [cytosol] + H+ [extracellular] + leucine [extracellular] → arginine [extracellular] + H+ [cytosol] + leucine [cytosol]
   Genes: (SLC7A6 and SLC3A2) or (SLC7A7 and SLC3A2)
   Evidence: PMID 11546643, 18195088

740. Y+Lat2 Utilized Transport
   arginine [extracellular] + ornithine [cytosol] ⇌ arginine [cytosol] + ornithine [extracellular]
   Genes: SLC7A6
   Evidence: PMID 14770309, 14770310

741. Transport of Methionine by Y+Lat1 Or Y+Lat2 with Symporter of H
   arginine [cytosol] + H+ [extracellular] + methionine [extracellular] → arginine [extracellular] + H+ [cytosol] + methionine [cytosol]
   Genes: (SLC7A6 and SLC3A2) or (SLC7A7 and SLC3A2)
   Evidence: PMID 11546643, 18195088

742. Putrescine Export via Putrescine/Arginine Exchanger, EC 3.6.3.44
   arginine [extracellular] + putrescine [cytosol] → arginine [cytosol] + putrescine [extracellular]
   Genes: SLC7A7 and SLC3A2

743. Transport of Phenylalanine by Y+Lat1 Or Y+Lat2 with Symport of H
   arginine [cytosol] + H+ [extracellular] + phenylalanine [extracellular] → arginine [extracellular] + H+ [cytosol] + phenylalanine [cytosol]
   Genes: (SLC7A6 and SLC3A2) or (SLC7A7 and SLC3A2)
   Evidence: PMID 11546643, 18195088

744. Transport by Y+Lat-2 into Extracellular Space
   arginine [extracellular] + N1-acetylspermidine [cytosol] → arginine [cytosol] + N1-acetylspermidine [extracellular]
   Genes: SLC7A6 and SLC3A2
   Evidence: PMID 18660501

745. HMR_5082
   phenylalanine [cytosol] ⇌ phenylalanine [extracellular]
   Genes: SLC7A2 or SLC7A8 or SLC7A5 or SLC16A10 or SLC36A1 or SLC7A1 or SLC43A1 or SLC7A7 or SLC7A3 or SLC43A2 or SLC3A2

746. HMR_5319
   Na+ [extracellular] + phenylalanine [extracellular] → Na+ [cytosol] + phenylalanine [cytosol]
   Genes: SLC7A2 or ENSG00000087916 or SLC38A1 or SLC38A2 or SLC38A4 or SLC7A1 or SLC7A3 or SLC6A19

747. HMR_5463
   glycine [cytosol] + phenylalanine [extracellular] ⇌ glycine [extracellular] + phenylalanine [cytosol]
   Genes: SLC7A5

748. HMR_5076
   glycine [extracellular] → glycine [cytosol]
   Genes: SLC7A2 or SLC7A8 or SLC7A5 or SLC36A1 or SLC7A10 or SLC7A1 or SLC43A1 or SLC7A7 or SLC6A18 or SLC7A3 or SLC43A2 or SLC3A2

749. HMR_5459
   glutamine [cytosol] + glycine [extracellular] ⇌ glutamine [extracellular] + glycine [cytosol]
   Genes: SLC7A5

750. HMR_5078
   glutamine [cytosol] ⇌ glutamine [extracellular]
   Genes: SLC7A2 or SLC7A8 or SLC7A5 or SLC36A1 or SLC7A1 or SLC43A1 or SLC7A7 or SLC7A3 or SLC43A2 or SLC3A2

751. HMR_5308
   glutamine [extracellular] + Na+ [extracellular] → glutamine [cytosol] + Na+ [cytosol]
   Genes: SLC6A15 or ENSG00000087916 or SLC1A5 or SLC38A1 or SLC38A2 or SLC38A4 or SLC6A19

752. HMR_5487
   glutamine [cytosol] + serine [extracellular] ⇌ glutamine [extracellular] + serine [cytosol]
   Genes: SLC7A5 or SLC7A10 or SLC3A2

753. HMR_5310
   glutamine [extracellular] + H+ [cytosol] + 2 Na+ [extracellular] → glutamine [cytosol] + H+ [extracellular] + 2 Na+ [cytosol]
   Genes: SLC38A5 or SLC38A3

754. HMR_5488
   glutamine [cytosol] + methionine [extracellular] ⇌ glutamine [extracellular] + methionine [cytosol]
   Genes: SLC7A5

755. HMR_5489
   glutamine [cytosol] + tryptophan [extracellular] ⇌ glutamine [extracellular] + tryptophan [cytosol]
   Genes: SLC7A5

756. HMR_5490
   glutamine [cytosol] + phenylalanine [extracellular] ⇌ glutamine [extracellular] + phenylalanine [cytosol]
   Genes: SLC7A5

757. HMR_5491
   glutamine [cytosol] + tyrosine [extracellular] ⇌ glutamine [extracellular] + tyrosine [cytosol]
   Genes: SLC7A5

758. HMR_5492
   cysteine [cytosol] + glutamine [extracellular] ⇌ cysteine [extracellular] + glutamine [cytosol]
   Genes: SLC7A5 or SLC7A10 or SLC3A2

759. HMR_5084
   cysteine [extracellular] → cysteine [cytosol]
   Genes: SLC7A2 or SLC7A8 or SLC7A5 or SLC36A1 or SLC7A10 or SLC7A1 or SLC43A1 or SLC7A7 or SLC7A3 or SLC43A2 or SLC3A2

760. HMR_5465
   cysteine [cytosol] + glycine [extracellular] ⇌ cysteine [extracellular] + glycine [cytosol]
   Genes: SLC7A8 or SLC7A5 or SLC3A2

761. HMR_5504
   cysteine [cytosol] + serine [extracellular] ⇌ cysteine [extracellular] + serine [cytosol]
   Genes: SLC7A5

762. HMR_5515
   cysteine [cytosol] + methionine [extracellular] ⇌ cysteine [extracellular] + methionine [cytosol]
   Genes: SLC7A5

763. HMR_5525
   cysteine [cytosol] + tryptophan [extracellular] ⇌ cysteine [extracellular] + tryptophan [cytosol]
   Genes: SLC7A5

764. HMR_5534
   cysteine [cytosol] + phenylalanine [extracellular] ⇌ cysteine [extracellular] + phenylalanine [cytosol]
   Genes: SLC7A5 or ABCA1

765. HMR_5542
   cysteine [cytosol] + tyrosine [extracellular] ⇌ cysteine [extracellular] + tyrosine [cytosol]
   Genes: SLC7A5

766. HMR_5550
   cysteine [extracellular] + leucine [cytosol] → cysteine [cytosol] + leucine [extracellular]
   Genes: SLC7A9 or SLC3A1

767. HMR_5551
   cysteine [cytosol] + proline [extracellular] ⇌ cysteine [extracellular] + proline [cytosol]
   Genes: SLC7A5

768. HMR_5552
   asparagine [cytosol] + cysteine [extracellular] ⇌ asparagine [extracellular] + cysteine [cytosol]
   Genes: SLC7A5

769. HMR_5088
   asparagine [extracellular] → asparagine [cytosol]
   Genes: SLC7A2 or SLC7A8 or SLC7A5 or SLC36A1 or SLC7A1 or SLC43A1 or SLC7A7 or SLC7A3 or SLC43A2 or SLC3A2

770. HMR_5468
   asparagine [cytosol] + glycine [extracellular] ⇌ asparagine [extracellular] + glycine [cytosol]
   Genes: SLC7A5

771. HMR_5311
   asparagine [extracellular] + Na+ [extracellular] → asparagine [cytosol] + Na+ [cytosol]
   Genes: SLC6A15 or ENSG00000087916 or SLC38A1 or SLC38A2 or SLC38A4

772. HMR_5495
   asparagine [cytosol] + glutamine [extracellular] ⇌ asparagine [extracellular] + glutamine [cytosol]
   Genes: SLC7A5

773. HMR_5313
   asparagine [extracellular] + H+ [cytosol] + 2 Na+ [extracellular] → asparagine [cytosol] + H+ [extracellular] + 2 Na+ [cytosol]
   Genes: SLC38A5 or SLC38A3

774. HMR_5507
   asparagine [cytosol] + serine [extracellular] ⇌ asparagine [extracellular] + serine [cytosol]
   Genes: SLC7A5

775. HMR_5518
   asparagine [cytosol] + methionine [extracellular] ⇌ asparagine [extracellular] + methionine [cytosol]
   Genes: SLC7A5

776. HMR_5528
   asparagine [cytosol] + tryptophan [extracellular] ⇌ asparagine [extracellular] + tryptophan [cytosol]
   Genes: SLC7A5 or ABCA1

777. HMR_5537
   asparagine [cytosol] + phenylalanine [extracellular] ⇌ asparagine [extracellular] + phenylalanine [cytosol]
   Genes: SLC7A5 or ABCA1

778. HMR_5545
   asparagine [cytosol] + tyrosine [extracellular] ⇌ asparagine [extracellular] + tyrosine [cytosol]
   Genes: SLC7A5

779. HMR_5558
   asparagine [cytosol] + leucine [extracellular] ⇌ asparagine [extracellular] + leucine [cytosol]
   Genes: SLC7A5

780. HMR_5563
   asparagine [cytosol] + proline [extracellular] ⇌ asparagine [extracellular] + proline [cytosol]
   Genes: SLC7A5

781. HMR_5568
   asparagine [cytosol] + valine [extracellular] ⇌ asparagine [extracellular] + valine [cytosol]
   Genes: SLC7A5

782. HMR_5569
   asparagine [cytosol] + threonine [extracellular] ⇌ asparagine [extracellular] + threonine [cytosol]
   Genes: SLC7A5

783. HMR_5570
   asparagine [cytosol] + homoserine [extracellular] ⇌ asparagine [extracellular] + homoserine [cytosol]
   Genes: SLC7A5

784. HMR_5571
   asparagine [cytosol] + isoleucine [extracellular] ⇌ asparagine [extracellular] + isoleucine [cytosol]
   Genes: SLC7A5

785. HMR_5752
   asparagine [extracellular] + glycine [cytosol] + Na+ [extracellular] → asparagine [cytosol] + glycine [extracellular] + Na+ [cytosol]
   Genes: SLC7A6

786. HMR_5597
   asparagine [cytosol] + glycine [extracellular] + Na+ [extracellular] → asparagine [extracellular] + glycine [cytosol] + Na+ [cytosol]
   Genes: SLC7A6 or SLC7A5

787. HMR_5754
   asparagine [extracellular] + glutamine [cytosol] + Na+ [extracellular] → asparagine [cytosol] + glutamine [extracellular] + Na+ [cytosol]
   Genes: SLC7A6 or SLC1A5

788. HMR_5627
   asparagine [cytosol] + glutamine [extracellular] + Na+ [extracellular] → asparagine [extracellular] + glutamine [cytosol] + Na+ [cytosol]
   Genes: SLC7A6 or SLC1A5

789. HMR_5755
   asparagine [extracellular] + Na+ [extracellular] + serine [cytosol] → asparagine [cytosol] + Na+ [cytosol] + serine [extracellular]
   Genes: SLC7A6 or SLC1A5

790. HMR_5642
   asparagine [cytosol] + Na+ [extracellular] + serine [extracellular] → asparagine [extracellular] + Na+ [cytosol] + serine [cytosol]
   Genes: SLC7A6 or SLC1A5

791. HMR_5756
   asparagine [extracellular] + methionine [cytosol] + Na+ [extracellular] → asparagine [cytosol] + methionine [extracellular] + Na+ [cytosol]
   Genes: SLC7A6

792. HMR_5657
   asparagine [cytosol] + methionine [extracellular] + Na+ [extracellular] → asparagine [extracellular] + methionine [cytosol] + Na+ [cytosol]
   Genes: SLC7A6 or SLC7A5

793. HMR_5757
   asparagine [extracellular] + Na+ [extracellular] + tryptophan [cytosol] → asparagine [cytosol] + Na+ [cytosol] + tryptophan [extracellular]
   Genes: SLC7A6

794. HMR_5672
   asparagine [cytosol] + Na+ [extracellular] + tryptophan [extracellular] → asparagine [extracellular] + Na+ [cytosol] + tryptophan [cytosol]
   Genes: SLC7A6 or SLC7A5

795. HMR_5758
   asparagine [extracellular] + Na+ [extracellular] + phenylalanine [cytosol] → asparagine [cytosol] + Na+ [cytosol] + phenylalanine [extracellular]
   Genes: SLC7A6

796. HMR_5687
   asparagine [cytosol] + Na+ [extracellular] + phenylalanine [extracellular] → asparagine [extracellular] + Na+ [cytosol] + phenylalanine [cytosol]
   Genes: SLC7A6

797. HMR_5759
   asparagine [extracellular] + Na+ [extracellular] + tyrosine [cytosol] → asparagine [cytosol] + Na+ [cytosol] + tyrosine [extracellular]
   Genes: SLC7A6

798. HMR_5702
   asparagine [cytosol] + Na+ [extracellular] + tyrosine [extracellular] → asparagine [extracellular] + Na+ [cytosol] + tyrosine [cytosol]
   Genes: SLC7A6

799. HMR_5760
   asparagine [extracellular] + cysteine [cytosol] + Na+ [extracellular] → asparagine [cytosol] + cysteine [extracellular] + Na+ [cytosol]
   Genes: SLC7A6 or SLC1A5

800. HMR_5717
   asparagine [cytosol] + cysteine [extracellular] + Na+ [extracellular] → asparagine [extracellular] + cysteine [cytosol] + Na+ [cytosol]
   Genes: SLC7A6 or SLC1A5 or SLC1A4

801. HMR_5761
   asparagine [extracellular] + leucine [cytosol] + Na+ [extracellular] → asparagine [cytosol] + leucine [extracellular] + Na+ [cytosol]
   Genes: SLC7A6

802. HMR_5732
   asparagine [cytosol] + leucine [extracellular] + Na+ [extracellular] → asparagine [extracellular] + leucine [cytosol] + Na+ [cytosol]
   Genes: SLC7A6

803. HMR_5762
   asparagine [extracellular] + Na+ [extracellular] + proline [cytosol] → asparagine [cytosol] + Na+ [cytosol] + proline [extracellular]
   Genes: SLC7A6

804. HMR_5747
   asparagine [cytosol] + Na+ [extracellular] + proline [extracellular] → asparagine [extracellular] + Na+ [cytosol] + proline [cytosol]
   Genes: SLC7A6

805. HMR_5763
   asparagine [extracellular] + Na+ [extracellular] + valine [cytosol] → asparagine [cytosol] + Na+ [cytosol] + valine [extracellular]
   Genes: SLC7A6

806. HMR_5778
   asparagine [cytosol] + Na+ [extracellular] + valine [extracellular] → asparagine [extracellular] + Na+ [cytosol] + valine [cytosol]
   Genes: SLC7A6

807. HMR_5764
   asparagine [extracellular] + Na+ [extracellular] + threonine [cytosol] → asparagine [cytosol] + Na+ [cytosol] + threonine [extracellular]
   Genes: SLC7A6 or SLC1A5

808. HMR_5793
   asparagine [cytosol] + Na+ [extracellular] + threonine [extracellular] → asparagine [extracellular] + Na+ [cytosol] + threonine [cytosol]
   Genes: SLC7A6 or SLC1A5

809. HMR_5765
   asparagine [extracellular] + homoserine [cytosol] + Na+ [extracellular] → asparagine [cytosol] + homoserine [extracellular] + Na+ [cytosol]
   Genes: SLC7A6

810. HMR_5808
   asparagine [cytosol] + homoserine [extracellular] + Na+ [extracellular] → asparagine [extracellular] + homoserine [cytosol] + Na+ [cytosol]
   Genes: SLC7A6

811. HMR_5766
   asparagine [extracellular] + isoleucine [cytosol] + Na+ [extracellular] → asparagine [cytosol] + isoleucine [extracellular] + Na+ [cytosol]
   Genes: SLC7A6

812. HMR_5823
   asparagine [cytosol] + isoleucine [extracellular] + Na+ [extracellular] → asparagine [extracellular] + isoleucine [cytosol] + Na+ [cytosol]
   Genes: SLC7A6

813. HMR_5882
   asparagine [extracellular] + lysine [cytosol] + Na+ [extracellular] → asparagine [cytosol] + lysine [extracellular] + Na+ [cytosol]
   Genes: SLC7A6

814. HMR_5918
   asparagine [cytosol] + lysine [extracellular] → asparagine [extracellular] + lysine [cytosol]
   Genes: SLC7A9 or SLC7A6 or SLC3A1

815. HMR_5884
   asparagine [extracellular] + Na+ [extracellular] + ornithine [cytosol] → asparagine [cytosol] + Na+ [cytosol] + ornithine [extracellular]
   Genes: SLC7A6

816. HMR_5950
   asparagine [cytosol] + ornithine [extracellular] → asparagine [extracellular] + ornithine [cytosol]
   Genes: SLC7A9 or SLC7A6 or SLC3A1

817. HMR_5885
   asparagine [extracellular] + histidine [cytosol] + Na+ [extracellular] → asparagine [cytosol] + histidine [extracellular] + Na+ [cytosol]
   Genes: SLC7A6

818. HMR_5966
   asparagine [cytosol] + histidine [extracellular] → asparagine [extracellular] + histidine [cytosol]
   Genes: SLC7A9 or SLC7A6 or SLC3A1

819. HMR_5886
   asparagine [extracellular] + citrulline [cytosol] + Na+ [extracellular] → asparagine [cytosol] + citrulline [extracellular] + Na+ [cytosol]
   Genes: SLC7A6

820. HMR_5982
   asparagine [cytosol] + citrulline [extracellular] → asparagine [extracellular] + citrulline [cytosol]
   Genes: SLC7A9 or SLC7A6 or SLC3A1

821. HMR_6382
   asparagine [extracellular] + H+ [cytosol] + Na+ [extracellular] → asparagine [cytosol] + H+ [extracellular] + Na+ [cytosol]
   Genes: SLC38A5 or ENSG00000087916 or SLC38A1 or SLC38A2 or SLC38A4

822. Amino Acid-Polyamine-Organocation (Apc) Tcdb:2.A.3.8.1
   asparagine [extracellular] + valine [cytosol] ⇌ asparagine [cytosol] + valine [extracellular]
   Genes: SLC7A5
   Evidence: PMID 14770309, 14770310

823. Amino Acid-Polyamine-Organocation (Apc) Tcdb:2.A.3.8.1
   asparagine [extracellular] + threonine [cytosol] ⇌ asparagine [cytosol] + threonine [extracellular]
   Genes: SLC7A5
   Evidence: PMID 14770309, 14770310

824. Amino Acid-Polyamine-Organocation (Apc) Tcdb:2.A.3.8.1
   asparagine [extracellular] + homoserine [cytosol] ⇌ asparagine [cytosol] + homoserine [extracellular]
   Genes: SLC7A5
   Evidence: PMID 14770309, 14770310

825. Amino Acid-Polyamine-Organocation (Apc) Tcdb:2.A.3.8.1
   asparagine [extracellular] + isoleucine [cytosol] ⇌ asparagine [cytosol] + isoleucine [extracellular]
   Genes: SLC7A5
   Evidence: PMID 14770309, 14770310

826. HMR_5092
   isoleucine [cytosol] ⇌ isoleucine [extracellular]
   Genes: SLC7A2 or SLC7A8 or SLC7A5 or SLC36A1 or SLC7A1 or SLC43A1 or SLC7A7 or SLC7A3 or SLC43A2 or SLC3A2

827. HMR_5316
   isoleucine [extracellular] + Na+ [extracellular] → isoleucine [cytosol] + Na+ [cytosol]
   Genes: SLC6A15 or ENSG00000087916 or SLC6A19

828. HMR_5472
   glycine [cytosol] + isoleucine [extracellular] ⇌ glycine [extracellular] + isoleucine [cytosol]
   Genes: SLC7A5

829. HMR_5320
   glycine [extracellular] + Na+ [extracellular] → glycine [cytosol] + Na+ [cytosol]
   Genes: ENSG00000087916 or SLC38A1 or SLC38A2 or SLC38A4 or SLC6A19

830. HMR_5460
   glycine [cytosol] + serine [extracellular] ⇌ glycine [extracellular] + serine [cytosol]
   Genes: SLC7A5 or SLC7A10 or SLC3A2

831. HMR_5461
   glycine [cytosol] + methionine [extracellular] ⇌ glycine [extracellular] + methionine [cytosol]
   Genes: SLC7A5

832. HMR_5462
   glycine [cytosol] + tryptophan [extracellular] ⇌ glycine [extracellular] + tryptophan [cytosol]
   Genes: SLC7A5

833. HMR_5464
   glycine [cytosol] + tyrosine [extracellular] ⇌ glycine [extracellular] + tyrosine [cytosol]
   Genes: SLC7A5

834. HMR_5466
   glycine [cytosol] + leucine [extracellular] ⇌ glycine [extracellular] + leucine [cytosol]
   Genes: SLC7A5

835. HMR_5467
   glycine [cytosol] + proline [extracellular] ⇌ glycine [extracellular] + proline [cytosol]
   Genes: SLC7A5

836. HMR_5469
   glycine [cytosol] + valine [extracellular] ⇌ glycine [extracellular] + valine [cytosol]
   Genes: SLC7A5

837. HMR_5470
   glycine [cytosol] + threonine [extracellular] ⇌ glycine [extracellular] + threonine [cytosol]
   Genes: SLC7A5 or SLC7A10 or SLC3A2

838. HMR_5471
   glycine [cytosol] + homoserine [extracellular] ⇌ glycine [extracellular] + homoserine [cytosol]
   Genes: SLC7A5

839. HMR_5588
   glutamine [cytosol] + glycine [extracellular] + Na+ [extracellular] → glutamine [extracellular] + glycine [cytosol] + Na+ [cytosol]
   Genes: SLC7A6 or SLC7A5

840. HMR_5493
   glutamine [cytosol] + leucine [extracellular] ⇌ glutamine [extracellular] + leucine [cytosol]
   Genes: SLC7A5

841. HMR_5494
   glutamine [cytosol] + proline [extracellular] ⇌ glutamine [extracellular] + proline [cytosol]
   Genes: SLC7A5

842. HMR_5496
   glutamine [cytosol] + valine [extracellular] ⇌ glutamine [extracellular] + valine [cytosol]
   Genes: SLC7A5

843. HMR_5497
   glutamine [cytosol] + threonine [extracellular] ⇌ glutamine [extracellular] + threonine [cytosol]
   Genes: SLC7A5 or SLC7A10 or SLC3A2

844. HMR_5498
   glutamine [cytosol] + homoserine [extracellular] ⇌ glutamine [extracellular] + homoserine [cytosol]
   Genes: SLC7A5

845. HMR_5499
   glutamine [cytosol] + isoleucine [extracellular] ⇌ glutamine [extracellular] + isoleucine [cytosol]
   Genes: SLC7A5

846. HMR_5617
   glutamine [extracellular] + glycine [cytosol] + Na+ [extracellular] → glutamine [cytosol] + glycine [extracellular] + Na+ [cytosol]
   Genes: SLC7A6 or SLC7A5

847. HMR_5634
   glutamine [cytosol] + Na+ [extracellular] + serine [extracellular] → glutamine [extracellular] + Na+ [cytosol] + serine [cytosol]
   Genes: SLC7A6 or SLC1A5

848. HMR_5619
   glutamine [extracellular] + Na+ [extracellular] + serine [cytosol] → glutamine [cytosol] + Na+ [cytosol] + serine [extracellular]
   Genes: SLC7A6 or SLC1A5

849. HMR_5649
   glutamine [cytosol] + methionine [extracellular] + Na+ [extracellular] → glutamine [extracellular] + methionine [cytosol] + Na+ [cytosol]
   Genes: SLC7A6 or SLC7A5

850. HMR_5620
   glutamine [extracellular] + methionine [cytosol] + Na+ [extracellular] → glutamine [cytosol] + methionine [extracellular] + Na+ [cytosol]
   Genes: SLC7A6 or SLC7A5

851. HMR_5664
   glutamine [cytosol] + Na+ [extracellular] + tryptophan [extracellular] → glutamine [extracellular] + Na+ [cytosol] + tryptophan [cytosol]
   Genes: SLC7A6 or SLC7A5

852. HMR_5621
   glutamine [extracellular] + Na+ [extracellular] + tryptophan [cytosol] → glutamine [cytosol] + Na+ [cytosol] + tryptophan [extracellular]
   Genes: SLC7A6 or SLC7A5

853. HMR_5679
   glutamine [cytosol] + Na+ [extracellular] + phenylalanine [extracellular] → glutamine [extracellular] + Na+ [cytosol] + phenylalanine [cytosol]
   Genes: SLC7A6

854. HMR_5622
   glutamine [extracellular] + Na+ [extracellular] + phenylalanine [cytosol] → glutamine [cytosol] + Na+ [cytosol] + phenylalanine [extracellular]
   Genes: SLC7A6 or SLC7A5

855. HMR_5694
   glutamine [cytosol] + Na+ [extracellular] + tyrosine [extracellular] → glutamine [extracellular] + Na+ [cytosol] + tyrosine [cytosol]
   Genes: SLC7A6

856. HMR_5623
   glutamine [extracellular] + Na+ [extracellular] + tyrosine [cytosol] → glutamine [cytosol] + Na+ [cytosol] + tyrosine [extracellular]
   Genes: SLC7A6 or SLC7A5

857. HMR_5709
   cysteine [extracellular] + glutamine [cytosol] + Na+ [extracellular] → cysteine [cytosol] + glutamine [extracellular] + Na+ [cytosol]
   Genes: SLC7A6 or SLC1A5 or SLC1A4

858. HMR_5553
   cysteine [cytosol] + valine [extracellular] ⇌ cysteine [extracellular] + valine [cytosol]
   Genes: SLC7A5

859. HMR_5554
   cysteine [cytosol] + threonine [extracellular] ⇌ cysteine [extracellular] + threonine [cytosol]
   Genes: SLC7A5

860. HMR_5555
   cysteine [cytosol] + homoserine [extracellular] ⇌ cysteine [extracellular] + homoserine [cytosol]
   Genes: SLC7A5

861. HMR_5556
   cysteine [cytosol] + isoleucine [extracellular] ⇌ cysteine [extracellular] + isoleucine [cytosol]
   Genes: SLC7A5

862. HMR_5707
   cysteine [extracellular] + glycine [cytosol] + Na+ [extracellular] → cysteine [cytosol] + glycine [extracellular] + Na+ [cytosol]
   Genes: SLC7A6

863. HMR_5594
   cysteine [cytosol] + glycine [extracellular] + Na+ [extracellular] → cysteine [extracellular] + glycine [cytosol] + Na+ [cytosol]
   Genes: SLC7A6 or SLC7A5

864. HMR_5710
   cysteine [extracellular] + Na+ [extracellular] + serine [cytosol] → cysteine [cytosol] + Na+ [cytosol] + serine [extracellular]
   Genes: SLC7A6 or SLC1A5 or SLC1A4

865. HMR_5624
   cysteine [cytosol] + glutamine [extracellular] + Na+ [extracellular] → cysteine [extracellular] + glutamine [cytosol] + Na+ [cytosol]
   Genes: SLC7A6 or SLC1A5

866. HMR_5711
   cysteine [extracellular] + methionine [cytosol] + Na+ [extracellular] → cysteine [cytosol] + methionine [extracellular] + Na+ [cytosol]
   Genes: SLC7A6

867. HMR_5639
   cysteine [cytosol] + Na+ [extracellular] + serine [extracellular] → cysteine [extracellular] + Na+ [cytosol] + serine [cytosol]
   Genes: SLC7A6 or SLC1A5 or SLC1A4

868. HMR_5712
   cysteine [extracellular] + Na+ [extracellular] + tryptophan [cytosol] → cysteine [cytosol] + Na+ [cytosol] + tryptophan [extracellular]
   Genes: SLC7A6

869. HMR_5654
   cysteine [cytosol] + methionine [extracellular] + Na+ [extracellular] → cysteine [extracellular] + methionine [cytosol] + Na+ [cytosol]
   Genes: SLC7A6 or SLC7A5

870. HMR_5713
   cysteine [extracellular] + Na+ [extracellular] + phenylalanine [cytosol] → cysteine [cytosol] + Na+ [cytosol] + phenylalanine [extracellular]
   Genes: SLC7A6

871. HMR_5669
   cysteine [cytosol] + Na+ [extracellular] + tryptophan [extracellular] → cysteine [extracellular] + Na+ [cytosol] + tryptophan [cytosol]
   Genes: SLC7A6 or SLC7A5

872. HMR_5714
   cysteine [extracellular] + Na+ [extracellular] + tyrosine [cytosol] → cysteine [cytosol] + Na+ [cytosol] + tyrosine [extracellular]
   Genes: SLC7A6

873. HMR_5684
   cysteine [cytosol] + Na+ [extracellular] + phenylalanine [extracellular] → cysteine [extracellular] + Na+ [cytosol] + phenylalanine [cytosol]
   Genes: SLC7A6

874. HMR_5715
   cysteine [extracellular] + leucine [cytosol] + Na+ [extracellular] → cysteine [cytosol] + leucine [extracellular] + Na+ [cytosol]
   Genes: SLC7A6

875. HMR_5699
   cysteine [cytosol] + Na+ [extracellular] + tyrosine [extracellular] → cysteine [extracellular] + Na+ [cytosol] + tyrosine [cytosol]
   Genes: SLC7A6

876. HMR_5716
   cysteine [extracellular] + Na+ [extracellular] + proline [cytosol] → cysteine [cytosol] + Na+ [cytosol] + proline [extracellular]
   Genes: SLC7A6

877. HMR_5730
   cysteine [cytosol] + leucine [extracellular] + Na+ [extracellular] → cysteine [extracellular] + leucine [cytosol] + Na+ [cytosol]
   Genes: SLC7A6

878. HMR_5718
   cysteine [extracellular] + Na+ [extracellular] + valine [cytosol] → cysteine [cytosol] + Na+ [cytosol] + valine [extracellular]
   Genes: SLC7A6

879. HMR_5745
   cysteine [cytosol] + Na+ [extracellular] + proline [extracellular] → cysteine [extracellular] + Na+ [cytosol] + proline [cytosol]
   Genes: SLC7A6

880. HMR_5719
   cysteine [extracellular] + Na+ [extracellular] + threonine [cytosol] → cysteine [cytosol] + Na+ [cytosol] + threonine [extracellular]
   Genes: SLC7A6 or SLC1A5 or SLC1A4 or SLC7A11

881. HMR_5775
   cysteine [cytosol] + Na+ [extracellular] + valine [extracellular] → cysteine [extracellular] + Na+ [cytosol] + valine [cytosol]
   Genes: SLC7A6

882. HMR_5720
   cysteine [extracellular] + homoserine [cytosol] + Na+ [extracellular] → cysteine [cytosol] + homoserine [extracellular] + Na+ [cytosol]
   Genes: SLC7A6

883. HMR_5790
   cysteine [cytosol] + Na+ [extracellular] + threonine [extracellular] → cysteine [extracellular] + Na+ [cytosol] + threonine [cytosol]
   Genes: SLC7A6 or SLC1A5 or SLC1A4

884. HMR_5721
   cysteine [extracellular] + isoleucine [cytosol] + Na+ [extracellular] → cysteine [cytosol] + isoleucine [extracellular] + Na+ [cytosol]
   Genes: SLC7A6

885. HMR_5805
   cysteine [cytosol] + homoserine [extracellular] + Na+ [extracellular] → cysteine [extracellular] + homoserine [cytosol] + Na+ [cytosol]
   Genes: SLC7A6

886. HMR_5867
   cysteine [extracellular] + lysine [cytosol] + Na+ [extracellular] → cysteine [cytosol] + lysine [extracellular] + Na+ [cytosol]
   Genes: SLC7A6

887. HMR_5820
   cysteine [cytosol] + isoleucine [extracellular] + Na+ [extracellular] → cysteine [extracellular] + isoleucine [cytosol] + Na+ [cytosol]
   Genes: SLC7A6

888. HMR_5869
   cysteine [extracellular] + Na+ [extracellular] + ornithine [cytosol] → cysteine [cytosol] + Na+ [cytosol] + ornithine [extracellular]
   Genes: SLC7A6

889. HMR_5915
   cysteine [cytosol] + lysine [extracellular] → cysteine [extracellular] + lysine [cytosol]
   Genes: SLC7A9 or SLC7A6 or SLC3A1

890. HMR_5870
   cysteine [extracellular] + histidine [cytosol] + Na+ [extracellular] → cysteine [cytosol] + histidine [extracellular] + Na+ [cytosol]
   Genes: SLC7A6

891. HMR_5947
   cysteine [cytosol] + ornithine [extracellular] → cysteine [extracellular] + ornithine [cytosol]
   Genes: SLC7A9 or SLC7A6 or SLC3A1